One subsystem of model_modified (SysBioChalmers/EnzymeConstrained_humanModels), a genome-scale metabolic model of Homo sapiens: 1785 reactions and 360 genes (part 7 of 9).

- valine [lysosome] -> valine [cytosol]. HMR_5063, encoded by SLC36A1.
- alanine [lysosome] -> alanine [cytosol]. HMR_5064, encoded by SLC36A1. PMID 4684694, 911815.
- isoleucine [lysosome] -> isoleucine [cytosol]. HMR_5065, encoded by SLC36A1. PMID 11004451, 11078698, 11311135, 11742806, 16785209, 911815.
- threonine [lysosome] -> threonine [cytosol]. HMR_5066, encoded by SLC36A1. PMID 911815.
- glutamate [lysosome] -> glutamate [cytosol]. HMR_5067, encoded by SLC36A1.
- antichymotrypsin [extracellular] -> antichymotrypsin [lysosome]. HMR_5199, no gene assigned.
- antitrypsin [extracellular] -> antitrypsin [lysosome]. HMR_5201, no gene assigned. PMID 12023832, 15843442, 2396980, 3578517, 7544533, 9160046.
- haptoglobin [extracellular] -> haptoglobin [lysosome]. HMR_5214, no gene assigned.
- H+ [cytosol] + N-acetylneuraminate [cytosol] <-> H+ [lysosome] + N-acetylneuraminate [lysosome]. HMR_7196, encoded by SLC17A5.
- heparan sulfate proteoglycan [extracellular] -> heparan sulfate proteoglycan [lysosome]. HMR_7224, no gene assigned.
- keratan sulfate I [extracellular] -> keratan sulfate I [lysosome]. HMR_7374, no gene assigned.
- keratan sulfate II (core 2-linked) [extracellular] -> keratan sulfate II (core 2-linked) [lysosome]. HMR_7454, no gene assigned.
- keratan sulfate II (core 4-linked) [extracellular] -> keratan sulfate II (core 4-linked) [lysosome]. HMR_7483, no gene assigned.
- chondroitin sulfate B - dermatan sulfate (IdoA2S-GalNAc4S) proteoglycan [extracellular] -> chondroitin sulfate B - dermatan sulfate (IdoA2S-GalNAc4S) proteoglycan [lysosome]. HMR_7512, no gene assigned.
- chondroitin sulfate C (GalNAc6S-GlcA) proteoglycan [extracellular] -> chondroitin sulfate C (GalNAc6S-GlcA) proteoglycan [lysosome]. HMR_7524, no gene assigned.
- chondroitin sulfate D (GlcNAc6S-GlcA2S) proteoglycan [extracellular] -> chondroitin sulfate D (GlcNAc6S-GlcA2S) proteoglycan [lysosome]. HMR_7540, no gene assigned.
- chondroitin sulfate E (GalNAc4,6diS-GlcA) proteoglycan [extracellular] -> chondroitin sulfate E (GalNAc4,6diS-GlcA) proteoglycan [lysosome]. HMR_7556, no gene assigned.
- PA6 [extracellular] -> PA6 [lysosome]. HMR_7581, no gene assigned.
- n2m2nmasn [extracellular] -> n2m2nmasn [lysosome]. HMR_7584, no gene assigned.
- AMP [cytosol] <-> AMP [lysosome]. HMR 7711, no gene assigned.
- adenosine [cytosol] <-> adenosine [lysosome]. HMR_7714, encoded by SLC29A3.
- uridine [cytosol] <-> uridine [lysosome]. HMR_7718, encoded by SLC29A3.
- CMP [cytosol] <-> CMP [lysosome]. HMR 7720, no gene assigned.
- cytidine [cytosol] <-> cytidine [lysosome]. HMR_7722, encoded by SLC29A3.
- dTMP [cytosol] <-> dTMP [lysosome]. HMR 7724, no gene assigned.
- thymidine [cytosol] <-> thymidine [lysosome]. HMR_7726, encoded by SLC29A3.
- CoA [cytosol] <-> CoA [lysosome]. HMR_7730, no gene assigned.
- H2O2 [cytosol] <-> H2O2 [lysosome]. HMR_7762, no gene assigned.
- ATP [cytosol] + 4 H+ [cytosol] + H2O [cytosol] -> ADP [cytosol] + 4 H+ [lysosome] + Pi [cytosol]. HMR_7799, encoded by ATP6V0A1 or ATP6V1H or ATP6AP1 or ATP6V0A4 or TCIRG1 or ATP6V0B or ATP6V0D2 or ATP6V0D1 or ATP6V0A2 or ATP6V0C.
- 10-formyl-THF-glu(7) [cytosol] -> 10-formyl-THF-glu(7) [lysosome]. HMR_7924, no gene assigned.
- heptaglutamyl-folate(DHF) [cytosol] -> heptaglutamyl-folate(DHF) [lysosome]. HMR_8125, no gene assigned.
- heptaglutamyl-folate(THF) [cytosol] -> heptaglutamyl-folate(THF) [lysosome]. HMR_8127, no gene assigned.
- alpha-GalNAc-globoside [cytosol] <-> alpha-GalNAc-globoside [lysosome]. HMR_8200, no gene assigned.
- globoside [cytosol] <-> globoside [lysosome]. HMR_8203, no gene assigned.
- sulfatide galactocerebroside [cytosol] <-> sulfatide galactocerebroside [lysosome]. HMR_8208, no gene assigned.
- digalactosylceramide [cytosol] <-> digalactosylceramide [lysosome]. HMR_8216, no gene assigned.
- maltotriose [cytosol] <-> maltotriose [lysosome]. HMR 8590, no gene assigned.
- methanol [cytosol] <-> methanol [lysosome]. HMR_8753, no gene assigned.
- UDP [cytosol] <-> UDP [lysosome]. HMR_8858, no gene assigned.
- glucuronate [cytosol] + H+ [cytosol] <-> glucuronate [lysosome] + H+ [lysosome]. HMR_8887, encoded by SLC17A5.
- H+ [cytosol] + L-iduronic acid [cytosol] <-> H+ [lysosome] + L-iduronic acid [lysosome]. HMR_8908, encoded by SLC17A5.
- CDP-diacylglycerol-LD-PI pool [lysosome] -> CDP-diacylglycerol-LD-PI pool [endoplasmic reticulum]. HMR_0612, no gene assigned.
- PC-LD pool [lysosome] -> PC-LD pool [endoplasmic reticulum]. HMR_5251, no gene assigned.
- PC-LD pool [cytosol] <-> PC-LD pool [endoplasmic reticulum]. HMR_0461, encoded by PCTP.
- PE-LD pool [lysosome] -> PE-LD pool [endoplasmic reticulum]. HMR_5252, no gene assigned.
- [protein]-L-asparagine [lysosome] <-> [protein]-L-asparagine [endoplasmic reticulum]. HMR_7284, no gene assigned.
- ceramide pool [cytosol] -> ceramide pool [Golgi apparatus]. HMR_0731, encoded by CERT1.
- UDP-galactose [cytosol] + UMP [Golgi apparatus] <-> UDP-galactose [Golgi apparatus] + UMP [cytosol]. HMR_0918, encoded by SLC35A3 or SLC35D2 or SLC35B4 or SLC35D2-HSD17B3.
- UMP [cytosol] <-> UMP [lysosome]. HMR 7715, no gene assigned.
- UDP-xylose [cytosol] + UMP [Golgi apparatus] <-> UDP-xylose [Golgi apparatus] + UMP [cytosol]. HMR_4125, encoded by SLC35B4.
- UDP-glucuronate [cytosol] + UMP [Golgi apparatus] <-> UDP-glucuronate [Golgi apparatus] + UMP [cytosol]. HMR_7204, no gene assigned.
- UDP-N-acetyl-D-galactosamine [cytosol] + UMP [Golgi apparatus] <-> UDP-N-acetyl-D-galactosamine [Golgi apparatus] + UMP [cytosol]. HMR_7433, encoded by SLC35A2.
- UDP-N-acetylglucosamine [cytosol] + UMP [Golgi apparatus] <-> UDP-N-acetylglucosamine [Golgi apparatus] + UMP [cytosol]. HMR_7434, encoded by SLC35D2 or SLC35D2-HSD17B3.
- UDP-glucuronate [cytosol] + UMP [endoplasmic reticulum] <-> UDP-glucuronate [endoplasmic reticulum] + UMP [cytosol]. HMR_4880, encoded by SLC35D1. PMID 9759482.
- H2O [cytosol] <-> H2O [Golgi apparatus]. HMR_4892, no gene assigned.
- Xyl-L-Ser-[protein] [endoplasmic reticulum] -> Xyl-L-Ser-[protein] [Golgi apparatus]. HMR_7201, no gene assigned.
- CMP [Golgi apparatus] + CMP-N-acetylneuraminate [cytosol] <-> CMP [cytosol] + CMP-N-acetylneuraminate [Golgi apparatus]. HMR_7693, encoded by SLC35A1.
- GDP-L-fucose [cytosol] + GMP [Golgi apparatus] <-> GDP-L-fucose [Golgi apparatus] + GMP [cytosol]. HMR_7733, encoded by SLC35C1.
- GMP [cytosol] <-> GMP [lysosome]. HMR 7727, no gene assigned.
- PAPS [cytosol] <-> PAPS [Golgi apparatus]. HMR_7740, encoded by SLC35B2.
- GDP [cytosol] + H+ [cytosol] <-> GDP [Golgi apparatus] + H+ [Golgi apparatus]. HMR_7743, encoded by KPNA6 or XPO7 or XPO6.
- cGMP [cytosol] <-> cGMP [Golgi apparatus]. HMR 8084, no gene assigned.
- cAMP [cytosol] <-> cAMP [Golgi apparatus]. HMR 8086, no gene assigned.
- LacCer pool [cytosol] <-> LacCer pool [Golgi apparatus]. HMR_8145, no gene assigned.
- glucosylceramide pool [cytosol] <-> glucosylceramide pool [Golgi apparatus]. HMR_8146, encoded by CERT1.
- alpha-GalNAc-globoside [cytosol] <-> alpha-GalNAc-globoside [Golgi apparatus]. HMR_8199, no gene assigned.
- sulfatide galactocerebroside [cytosol] <-> sulfatide galactocerebroside [Golgi apparatus]. HMR_8207, no gene assigned.
- PAP [Golgi apparatus] -> PAP [cytosol]. HMR_8793, no gene assigned.
- Pi [Golgi apparatus] -> Pi [cytosol]. HMR_8834, no gene assigned.
- [protein]-L-serine [Golgi apparatus] <-> [protein]-L-serine [lysosome]. HMR 7432, no gene assigned.
- [protein]-L-serine [lysosome] <-> [protein]-L-serine [endoplasmic reticulum]. HMR 7198, no gene assigned.
- (alpha-D-mannosyl)8-beta-D-mannosyl-diacetylchitobiosyl-L-asparagine (protein) [endoplasmic reticulum] -> (alpha-D-mannosyl)8-beta-D-mannosyl-diacetylchitobiosyl-L-asparagine (protein) [Golgi apparatus]. HMR_7307, no gene assigned.
- 5beta-cholestan-3alpha,7alpha,12alpha-triol [cytosol] <-> 5beta-cholestan-3alpha,7alpha,12alpha-triol [endoplasmic reticulum]. HMR_1809, no gene assigned.
- cholesterol-ester pool [cytosol] <-> cholesterol-ester pool [endoplasmic reticulum]. HMR 0020, no gene assigned.
- TAG-LD pool [cytosol] <-> TAG-LD pool [endoplasmic reticulum]. HMR_0664, encoded by DAGLA or DAGLB. PMID 10856719.
- ceramide pool [cytosol] <-> ceramide pool [endoplasmic reticulum]. HMR_0730, encoded by VAPA or CERT1 or VAPB or CSNK1G2 or PRKD1. PMID 10856719.
- glucosylceramide pool [cytosol] -> glucosylceramide pool [endoplasmic reticulum]. HMR_0768, encoded by CERT1. PMID 10856719.
- prostaglandin H2 [cytosol] <-> prostaglandin H2 [endoplasmic reticulum]. HMR 1311, no gene assigned.
- bilirubin [cytosol] <-> bilirubin [endoplasmic reticulum]. HMR_4765, no gene assigned. PMID 12883891, 12856180, 11023036, 1554704, 18021224, 4553030, 793184, 8725559, 8781017, 12739169.
- glucose-6-phosphate [cytosol] <-> glucose-6-phosphate [endoplasmic reticulum]. HMR_4856, encoded by GPI or SLC37A4. PMID 11879177, 12062448.
- UDP-glucose [cytosol] <-> UDP-glucose [endoplasmic reticulum]. HMR_4878, no gene assigned. PMID 7050120.
- UDP-N-acetylglucosamine [cytosol] + UMP [endoplasmic reticulum] -> UDP-N-acetylglucosamine [endoplasmic reticulum] + UMP [cytosol]. HMR_4881, encoded by SLC35D2 or SLC35D2-HSD17B3. PMID 12759756, 17466261, 9759482.
- O2 [cytosol] <-> O2 [endoplasmic reticulum]. HMR_4894, no gene assigned.
- ADP [endoplasmic reticulum] + ATP [cytosol] -> ADP [cytosol] + ATP [endoplasmic reticulum]. HMR_4906, encoded by NME1-NME2 or NME3 or NME4 or NME5 or NME7 or AK9 or NME6 or NME1 or NME2. PMID 1459, 18406340, 8132483, 14598172.
- UDP-galactose [cytosol] + UMP [endoplasmic reticulum] -> UDP-galactose [endoplasmic reticulum] + UMP [cytosol]. HMR 6385, encoded by SLC35A2. PMID 12759756.
- glucose-6-phosphate [cytosol] + Pi [endoplasmic reticulum] -> glucose-6-phosphate [endoplasmic reticulum] + Pi [cytosol]. HMR_6386, encoded by SLC37A4. PMID 12811562.
- retinol [cytosol] <-> retinol [endoplasmic reticulum]. HMR 6629, no gene assigned.
- dolichol [cytosol] <-> dolichol [endoplasmic reticulum]. HMR_7262, no gene assigned.
- dolichyl-phosphate-D-mannose [cytosol] -> dolichyl-phosphate-D-mannose [endoplasmic reticulum]. HMR_7272, no gene assigned.
- G00006 [cytosol] -> G00006 [endoplasmic reticulum]. HMR_7273, no gene assigned.
- FADH2 [cytosol] -> FADH2 [endoplasmic reticulum]. HMR_7789, no gene assigned.
- pregnenolone sulfate [cytosol] <-> pregnenolone sulfate [endoplasmic reticulum]. HMR 7947, no gene assigned.
- cholesterol-sulfate [cytosol] <-> cholesterol-sulfate [endoplasmic reticulum]. HMR 7949, no gene assigned.
- androsterone-glucuronide [cytosol] <-> androsterone-glucuronide [endoplasmic reticulum]. HMR_7966, no gene assigned.
- etiocholan-3alpha-ol-17-one 3-glucuronide [cytosol] <-> etiocholan-3alpha-ol-17-one 3-glucuronide [endoplasmic reticulum]. HMR_7981, no gene assigned.
- 16-glucuronide-estriol [cytosol] <-> 16-glucuronide-estriol [endoplasmic reticulum]. HMR_7985, no gene assigned.
- 5alpha-dihydrotestosterone-glucuronide [cytosol] <-> 5alpha-dihydrotestosterone-glucuronide [endoplasmic reticulum]. HMR_7989, no gene assigned.
- sphingosine-1-phosphate [cytosol] <-> sphingosine-1-phosphate [endoplasmic reticulum]. HMR_8234, no gene assigned.
- sphinganine-1-phosphate [cytosol] <-> sphinganine-1-phosphate [endoplasmic reticulum]. HMR_8239, no gene assigned.
- D-glucurono-6,3-lactone [cytosol] <-> D-glucurono-6,3-lactone [endoplasmic reticulum]. HMR_8350, no gene assigned.
- testosterone glucuronide [cytosol] <-> testosterone glucuronide [endoplasmic reticulum]. HMR_8851, no gene assigned.
- thromboxane A2 [cytosol] <-> thromboxane A2 [endoplasmic reticulum]. HMR_8855, no gene assigned.
- leukotriene B4 [cytosol] <-> leukotriene B4 [endoplasmic reticulum]. HMR_8915, no gene assigned.
- etiocholanolone [cytosol] <-> etiocholanolone [endoplasmic reticulum]. HMR 9177, no gene assigned.
- deoxycholoyl-CoA [endoplasmic reticulum] <-> deoxycholoyl-CoA [cytosol]. HMR 9716, no gene assigned.
- glycophosphatidylinositol-(GPI)-anchored-protein-precursor [endoplasmic reticulum] <-> glycophosphatidylinositol-(GPI)-anchored-protein-precursor [cytosol]. HMR_9732, no gene assigned.
- glycophosphatidylinositol-(GPI)-anchored-protein-precursor [cytosol] <-> glycophosphatidylinositol-(GPI)-anchored-protein-precursor [extracellular]. HMR_9731, no gene assigned.
- 5alpha-dihydrotestosterone-glucuronide [cytosol] + ATP [cytosol] + H2O [cytosol] -> 5alpha-dihydrotestosterone-glucuronide [extracellular] + ADP [cytosol] + H+ [cytosol] + Pi [cytosol]. Glucuronidated Compound Transport, encoded by ABCC1.
- 5-hydroxy-L-tryptophan [cytosol] + ATP [cytosol] + H2O [cytosol] -> 5-hydroxy-L-tryptophan [extracellular] + ADP [cytosol] + H+ [cytosol] + Pi [cytosol]. 5-Hydroxy-L-Tryptophan Secretion via Secretory Vesicle (ATP Driven) (EC 1.13.11.52), encoded by SLC18A2. PMID 12827358, 15383652.
- acetyl-CoA [cytosol] <-> acetyl-CoA [endoplasmic reticulum]. Acetyl Coenzyme A Transport, encoded by SLC33A1.
- adrenaline [cytosol] + ATP [cytosol] + H2O [cytosol] -> ADP [cytosol] + adrenaline [extracellular] + H+ [cytosol] + Pi [cytosol]. Adrenaline Secretion via Secretory Vesicle (ATP Driven), encoded by SLC18A2. PMID 12827358, 15383652.
- ATP [cytosol] + etiocholan-3alpha-ol-17-one 3-glucuronide [cytosol] + H2O [cytosol] -> ADP [cytosol] + etiocholan-3alpha-ol-17-one 3-glucuronide [extracellular] + H+ [cytosol] + Pi [cytosol]. Glucuronidated Compound Transport (EC 2.6.1.44), encoded by ABCC1.
- androsterone-glucuronide [cytosol] + ATP [cytosol] + H2O [cytosol] -> ADP [cytosol] + androsterone-glucuronide [extracellular] + H+ [cytosol] + Pi [cytosol]. Glucuronidated Compound Transport (EC 3.2.1.1), encoded by ABCC1.
- ATP [cytosol] + H2O [cytosol] -> ADP [cytosol] + H+ [lysosome] + Pi [cytosol]. V-Type ATPase, H+ Transporting, Lysosomal (EC 3.6.3.14), encoded by ((ATP6V0A4 and ATP6V0E1 and ATP6V0B and ATP6V0D2 and ATP6V0C) or (ATP6V0E1 and ATP6V0B and ATP6V0D2 and ATP6V0A2 and ATP6V0C) or (ATP6V0A4 and ATP6V0E1 and ATP6V0B and ATP6V0D1 and ATP6V0C) or (ATP6V0A1 and ATP6V0E1 and ATP6V0B and ATP6V0D2 and ATP6V0C) or (ATP6V0A1 and ATP6V0E1 and ATP6V0B and ATP6V0D1 and ATP6V0C) or (TCIRG1 and ATP6V0E1 and ATP6V0B and ATP6V0D1 and ATP6V0C) or (ATP6V0E1 and ATP6V0B and ATP6V0D1 and ATP6V0A2 and ATP6V0C) or (TCIRG1 and ATP6V0E1 and ATP6V0B and ATP6V0D2 and ATP6V0C)) and ((ATP6V1H and ATP6V1D and ATP6V1A and ATP6V1B1 and ATP6V1F and ATP6V1G1 and ATP6V1C1 and ATP6V1E2) or (ATP6V1H and ATP6V1D and ATP6V1A and ATP6V1F and ATP6V1G1 and ATP6V1C2 and ATP6V1B2 and ATP6V1E2) or (ATP6V1H and ATP6V1D and ATP6V1A and ATP6V1F and ATP6V1E1 and ATP6V1G1 and ATP6V1B2 and ATP6V1C1) or (ATP6V1H and ATP6V1D and ATP6V1A and ATP6V1B1 and ATP6V1F and ATP6V1E1 and ATP6V1G1 and ATP6V1C1) or (ATP6V1H and ATP6V1D and ATP6V1A and ATP6V1F and ATP6V1B2 and ATP6V1C1 and ATP6V1G2 and ATP6V1E2) or (ATP6V1H and ATP6V1D and ATP6V1A and ATP6V1F and ATP6V1C2 and ATP6V1B2 and ATP6V1G2 and ATP6V1E2) or (ATP6V1H and ATP6V1D and ATP6V1A and ATP6V1F and ATP6V1E1 and ATP6V1B2 and ATP6V1C1 and ATP6V1G2) or (ATP6V1H and ATP6V1D and ATP6V1A and ATP6V1B1 and ATP6V1F and ATP6V1E1 and ATP6V1C2 and ATP6V1G2) or (ATP6V1H and ATP6V1D and ATP6V1A and ATP6V1B1 and ATP6V1F and ATP6V1C2 and ATP6V1G2 and ATP6V1E2) or (ATP6V1H and ATP6V1D and ATP6V1A and ATP6V1B1 and ATP6V1F and ATP6V1E1 and ATP6V1C1 and ATP6V1G2) or (ATP6V1H and ATP6V1D and ATP6V1A and ATP6V1B1 and ATP6V1F and ATP6V1C1 and ATP6V1G2 and ATP6V1E2) or (ATP6V1H and ATP6V1D and ATP6V1A and ATP6V1F and ATP6V1E1 and ATP6V1C2 and ATP6V1B2 and ATP6V1G2) or (ATP6V1H and ATP6V1D and ATP6V1A and ATP6V1B1 and ATP6V1F and ATP6V1G1 and ATP6V1C2 and ATP6V1E2) or (ATP6V1H and ATP6V1D and ATP6V1A and ATP6V1B1 and ATP6V1F and ATP6V1E1 and ATP6V1G1 and ATP6V1C2) or (ATP6V1H and ATP6V1D and ATP6V1A and ATP6V1F and ATP6V1E1 and ATP6V1G1 and ATP6V1C2 and ATP6V1B2) or (ATP6V1H and ATP6V1D and ATP6V1A and ATP6V1F and ATP6V1G1 and ATP6V1B2 and ATP6V1C1 and ATP6V1E2)). PMID 10224039, 12628346.
- ATP [cytosol] + bilirubin-bisglucuronoside [cytosol] + H2O [cytosol] -> ADP [cytosol] + bilirubin-bisglucuronoside [extracellular] + H+ [cytosol] + Pi [cytosol]. Bilirubin Beta-Diglucuronide Transport Mdr, encoded by ABCC2 or ABCC1.
- bilirubin-bisglucuronoside [cytosol] <-> bilirubin-bisglucuronoside [endoplasmic reticulum]. Glucuronidated Compound Transport, no gene assigned.
- ATP [endoplasmic reticulum] + bilirubin-bisglucuronoside [endoplasmic reticulum] + H2O [endoplasmic reticulum] -> ADP [endoplasmic reticulum] + bilirubin-bisglucuronoside [extracellular] + Pi [endoplasmic reticulum]. HMR_1895, encoded by ABCC2 or ABCC1. PMID 16983557, 16847695.
- ATP [cytosol] + bilirubin-monoglucuronoside [cytosol] + H2O [cytosol] -> ADP [cytosol] + bilirubin-monoglucuronoside [extracellular] + H+ [cytosol] + Pi [cytosol]. Bilirubin Monoglucuronide Transport Mdr, encoded by ABCC1.
- bilirubin-monoglucuronoside [cytosol] <-> bilirubin-monoglucuronoside [endoplasmic reticulum]. Glucuronidated Compound Transport, no gene assigned.
- ATP [endoplasmic reticulum] + bilirubin-monoglucuronoside [endoplasmic reticulum] + H2O [endoplasmic reticulum] -> ADP [endoplasmic reticulum] + bilirubin-monoglucuronoside [extracellular] + Pi [endoplasmic reticulum]. HMR 1897, encoded by ABCC2 or ABCC1. PMID 16983557, 16847695.
- ATP [cytosol] + biotin [extracellular] + H2O [cytosol] + Na+ [extracellular] -> ADP [cytosol] + biotin [cytosol] + H+ [cytosol] + Na+ [cytosol] + Pi [cytosol]. Biotin Transport via Sodium Symport, encoded by SLC5A6. PMID 10329687, 10334869, 12646417, 15561972, 9516450.
- biotin [extracellular] + H+ [cytosol] -> biotin [cytosol] + H+ [extracellular]. Biotin Uptake (Antiport), encoded by SLC19A3. PMID 14770311, 15623830.
- 4,8-dimethylnonanoylcarnitine [peroxisome] <-> 4,8-dimethylnonanoylcarnitine [mitochondria]. Carnitine Transport Peroxisome to Mitochondria, no gene assigned. PMID 12814641, 15464416.
- ATP [cytosol] + dopamine [cytosol] + H2O [cytosol] -> ADP [cytosol] + dopamine [extracellular] + H+ [cytosol] + Pi [cytosol]. Secretion of Dopamine via Secretory Vesicle (ATP Driven) (EC 2.1.1.6), encoded by SLC18A2. PMID 12827358, 15383652.
- 16-glucuronide-estriol [cytosol] + ATP [cytosol] + H2O [cytosol] -> 16-glucuronide-estriol [extracellular] + ADP [cytosol] + H+ [cytosol] + Pi [cytosol]. Glucuronidated Compound Transport (EC 2.7.7.14), encoded by ABCC1.
- farnesyl-PP [peroxisome] <-> farnesyl-PP [endoplasmic reticulum]. Lipid, Flip-Flop Intracellular Transport (EC 6.3.2.17), no gene assigned. PMID 12121718, 12840657, 14713247.
- ATP [cytosol] + H2O [cytosol] + histamine [cytosol] -> ADP [cytosol] + H+ [cytosol] + histamine [extracellular] + Pi [cytosol]. Histamine Secretion via Secretory Vesicle (ATP Driven) (EC 2.7.1.1), encoded by SLC18A2. PMID 12827358, 15383652.
- ATP [cytosol] + H2O [cytosol] + lipoic acid [extracellular] + Na+ [extracellular] -> ADP [cytosol] + H+ [cytosol] + lipoic acid [cytosol] + Na+ [cytosol] + Pi [cytosol]. Transport of Lipoate  via Sodium Symport, encoded by SLC5A6. PMID 10329687, 10334869, 12646417, 15561972, 9516450.
- ATP [cytosol] + H2O [cytosol] + K+ [extracellular] + Na+ [cytosol] -> ADP [cytosol] + H+ [cytosol] + K+ [cytosol] + Na+ [extracellular] + Pi [cytosol]. Na+/K+ Exchanging ATPase (EC 3.6.3.9), encoded by (ATP1A3 and ATP1B1) or (ATP1B1 and ATP1A1) or (ATP1B3 and ATP1A1). PMID 10456317, 8833915, 9159180.
- Na+ [cytosol] + NH4+ [extracellular] <-> Na+ [extracellular] + NH4+ [cytosol]. Sodium/Ammonium Proton Antiporter, encoded by SLC9A1. PMID 10444453, 12845533, 2536298, 2581505, 7631746, 8199403, 8595899.
- ATP [cytosol] + H2O [cytosol] + noradrenaline [cytosol] -> ADP [cytosol] + H+ [cytosol] + noradrenaline [extracellular] + Pi [cytosol]. Secretion of Noradrenaline  via Secretory Vesicle (ATP Driven) (EC 2.7.7.18), encoded by SLC18A2. PMID 12827358, 15383652.
- ATP [cytosol] + H2O [cytosol] + PC-LD pool [mitochondria] -> ADP [cytosol] + H+ [cytosol] + PC-LD pool [cytosol] + Pi [cytosol]. Phosphatidylcholine Flippase (EC 3.6.3.1), encoded by ATP10A. PMID 10856717, 11353404.
- ATP [cytosol] + H2O [cytosol] + PC-LD pool [cytosol] -> ADP [cytosol] + PC-LD pool [extracellular] + Pi [cytosol]. HMR_0476, encoded by ABCB4 or ABCA1. PMID 16858612.
- PC-LD pool [cytosol] <-> PC-LD pool [Golgi apparatus]. HMR_0734, no gene assigned.
- ATP [cytosol] + H2O [cytosol] + PC-LD pool [cytosol] -> ADP [cytosol] + H+ [cytosol] + PC-LD pool [extracellular] + Pi [cytosol]. Phosphatidylcholine Transporter, encoded by ABCB4 or ABCA1. PMID 11826283, 7912658.
- ATP [cytosol] + H2O [cytosol] + PE-LD pool [extracellular] -> ADP [cytosol] + H+ [cytosol] + PE-LD pool [cytosol] + Pi [cytosol]. Phosphatidylethanolamine Flippase (EC 3.6.3.1), encoded by ABCB4 or ATP10A. PMID 10198212, 10856717, 11353404.
- ATP [cytosol] + H2O [cytosol] + PE-LD pool [cytosol] -> ADP [cytosol] + H+ [cytosol] + PE-LD pool [mitochondria] + Pi [cytosol]. Phosphatidylethanolamine Flippase (EC 3.6.3.1), encoded by ATP10A. PMID 10198212, 10856717, 11353404.
- Pi [endoplasmic reticulum] <-> Pi [cytosol]. Phosphate Transport, Endoplasmic Reticulum, encoded by SLC37A4. PMID 11879177.
- ATP [cytosol] + H2O [cytosol] + Na+ [extracellular] + pantothenate [extracellular] -> ADP [cytosol] + H+ [cytosol] + Na+ [cytosol] + pantothenate [cytosol] + Pi [cytosol]. Pantothenate Sodium Symporter Ii, encoded by SLC5A6. PMID 10329687, 10334869, 12646417, 15561972, 9516450.
- 2(S)-pristanal [peroxisome] <-> 2(S)-pristanal [cytosol]. Transport of Pristanal, Peroxisomal, no gene assigned.
- R Total [extracellular] <-> R Total [cytosol]. Rtotal Transport, no gene assigned. PMID 14598172.
- Protein-Linked Serine Or Threonine Residue (O-Glycosylation Site) [Golgi apparatus] <-> Protein-Linked Serine Or Threonine Residue (O-Glycosylation Site) [lysosome]. Ser/Thr Transport (from Golgi to Lysosome), no gene assigned. PMID 10811962, 11161786.
- 2 H2O [mitochondria] + thiamin-PP [cytosol] -> 2 H2O [cytosol] + thiamin-PP [mitochondria]. Thiamine Diphosphate Transport in via Anion Antiport, Mitochondria, no gene assigned. PMID 12014993.
- 3 H2O [extracellular] + thiamin-PPP [cytosol] -> 3 H2O [cytosol] + thiamin-PPP [extracellular]. Thiamine Triphosphate Transport in via Anion Antiport, encoded by SLC19A1. PMID 10542220, 14770311.
- ATP [cytosol] + H2O [cytosol] + testosterone glucuronide [cytosol] -> ADP [cytosol] + H+ [cytosol] + Pi [cytosol] + testosterone glucuronide [extracellular]. Glucuronidated Compound Transport (EC 1.8.1.9), encoded by ABCC1.
- 26-hydroxycholesterol [endoplasmic reticulum] <-> 26-hydroxycholesterol [mitochondria]. 27 Hydroxy Cholesterol Transport, no gene assigned.
- 26-hydroxycholesterol [mitochondria] <-> 26-hydroxycholesterol [cytosol]. Transport of 26-Hydroxycholesterol, Intracellular, no gene assigned.
- cholest-5-ene-3beta,7alpha,24(S)-triol [cytosol] <-> cholest-5-ene-3beta,7alpha,24(S)-triol [extracellular]. 24 Trihydroxy Cholesterol Transport (EC 6.2.1.7), no gene assigned.
- ATP [cytosol] + glutathionyl-leukotriene C4 [cytosol] + H2O [cytosol] -> ADP [cytosol] + glutathionyl-leukotriene C4 [extracellular] + H+ [cytosol] + Pi [cytosol]. ATP-Binding Cassette (ABC) Tcdb:3.A.1.208.15 (EC 2.3.1.86), encoded by ABCC5. PMID 16858612.
- ATP [cytosol] + H2O [cytosol] + S-glutathionyl-2-4-dinitrobenzene [cytosol] -> ADP [cytosol] + H+ [cytosol] + Pi [cytosol] + S-glutathionyl-2-4-dinitrobenzene [extracellular]. ATP-Binding Cassette (ABC) Tcdb:3.A.1.208.15 (EC 2.3.1.86), encoded by ABCC5. PMID 16858612.
- ATP [cytosol] + H2O [cytosol] + S-glutathionyl-ethacrynic acid [cytosol] -> ADP [cytosol] + H+ [cytosol] + Pi [cytosol] + S-glutathionyl-ethacrynic acid [extracellular]. ATP-Binding Cassette (ABC) Tcdb:3.A.1.208.15 (EC 2.3.1.86), encoded by ABCC5. PMID 16858612.
- ATP [cytosol] + H2O [cytosol] + propanoyl-CoA [cytosol] -> ADP [cytosol] + H+ [cytosol] + Pi [cytosol] + propanoyl-CoA [peroxisome]. ATP-Binding Cassette (ABC) Tcdb:3.A.1.203.3, encoded by ABCD1. PMID 18619829.
- ATP [cytosol] + choloyl-CoA [cytosol] + H2O [cytosol] -> ADP [cytosol] + choloyl-CoA [peroxisome] + H+ [cytosol] + Pi [cytosol]. ATP-Binding Cassette (ABC) Tcdb:3.A.1.203.3, encoded by ABCD1. PMID 18619829.
- 3alpha,7alpha,12alpha-trihydroxy-5beta-cholestanate [cytosol] + ATP [cytosol] + H2O [cytosol] -> 3alpha,7alpha,12alpha-trihydroxy-5beta-cholestanate [peroxisome] + ADP [cytosol] + H+ [cytosol] + Pi [cytosol]. ATP-Binding Cassette (ABC) Tcdb:3.A.1.203.1, encoded by ABCD3. PMID 17173541.
- 3alpha,7alpha-dihydroxy-5beta-cholestanate [cytosol] + ATP [cytosol] + H2O [cytosol] -> 3alpha,7alpha-dihydroxy-5beta-cholestanate [peroxisome] + ADP [cytosol] + H+ [cytosol] + Pi [cytosol]. ATP-Binding Cassette (ABC) Tcdb:3.A.1.203.1, encoded by ABCD3. PMID 17173541.
- 1.5 Na+ [extracellular] + Pi [extracellular] <-> 1.5 Na+ [cytosol] + Pi [cytosol]. Phosphate Transport In/Out via Na+ Symporter, encoded by SLC20A1 or SLC20A2. PMID 12759754.
- O-acetylcarnitine [peroxisome] <-> O-acetylcarnitine [cytosol]. Transport of Acetylcarnitine from Peroxisomes to Cytosol, encoded by SLC25A20.
- O-acetylcarnitine [cytosol] <-> O-acetylcarnitine [mitochondria]. O-Acetylcarnintine Transport into Mitochondria via Diffusion (EC 3.1.3.2), encoded by SLC25A20. PMID 14598172, 977593.
- Na+ [cytosol] + O-acetylcarnitine [cytosol] <-> Na+ [extracellular] + O-acetylcarnitine [extracellular]. Transport of O-Acetylcarnitine, encoded by SLC22A5.
- 4,8-dimethylnonanoylcarnitine [peroxisome] <-> 4,8-dimethylnonanoylcarnitine [cytosol]. Transport of Dimethylnonanoylcarnitine from Peroxisomes to Cytosol, encoded by SLC25A20.
- ATP [cytosol] + H2O [cytosol] + Pristanoyl Coenzyme A [cytosol] -> ADP [cytosol] + H+ [cytosol] + Pi [cytosol] + Pristanoyl Coenzyme A [peroxisome]. Transport of Pristanoylcoa from Cytosol to Peroxisomes., encoded by ABCD3. PMID 11356164.
- ATP [cytosol] + H2O [cytosol] + phytanoyl-CoA [cytosol] -> ADP [cytosol] + H+ [cytosol] + phytanoyl-CoA [peroxisome] + Pi [cytosol]. Transport of Phytanoylcoa from Cytosol to Peroxisomes., encoded by ABCD3. PMID 11356164.
- ATP [cytosol] + H2O [cytosol] + stearoyl-CoA [cytosol] -> ADP [cytosol] + H+ [cytosol] + Pi [cytosol] + stearoyl-CoA [peroxisome]. Transport of Stearoyl Coenzyme A from Cytosol to Peroxisomes, encoded by ABCD1.
- (6Z,9Z,12Z,15Z)-octadecatetraenoyl-CoA [cytosol] + ATP [cytosol] + H2O [cytosol] -> ADP [cytosol] + H+ [cytosol] + Pi [cytosol] + (6Z,9Z,12Z,15Z)-octadecatetraenoyl-CoA [peroxisome]. Transport of Stearidonylcoa into Peroxisomes., encoded by ABCD1.
- ascorbate [extracellular] + ATP [cytosol] + H2O [cytosol] + 2 Na+ [extracellular] -> ADP [cytosol] + ascorbate [cytosol] + H+ [cytosol] + 2 Na+ [cytosol] + Pi [cytosol]. Transport of L-Ascorbate by Svct1 Or Svct2 Transporter, encoded by SLC23A2. PMID 18094143, 11396616, 17222174.
- beta-alanine [extracellular] + H+ [extracellular] -> beta-alanine [cytosol] + H+ [cytosol]. Transport of Beta Alanine by Pat1 in Renal And Intestinal Cells, encoded by SLC36A1. PMID 17123464, 18400692, 15345686, 18195088.
- H+ [lysosome] + histidine [lysosome] -> H+ [cytosol] + histidine [cytosol]. Transport of L-Histidine by Hpt3 Or Hpt4 Peptide Transporters, encoded by SLC15A3 or SLC15A4. PMID 16289537, 12905028, 17681807.
- H+ [extracellular] + taurine [extracellular] -> H+ [cytosol] + taurine [cytosol]. Transport of Taurine by Pat1, encoded by SLC36A1. PMID 19074966, 18195088, 18400692, 15345686, 17123464.
- alpha-tocopherol [cytosol] + ATP [cytosol] + H2O [cytosol] -> ADP [cytosol] + alpha-tocopherol [extracellular] + H+ [cytosol] + Pi [cytosol]. Efflux of Alpha-Tocopherol into the Lyphatics in Chylomicrons, encoded by ABCA1. PMID 15213020, 17320165.
- ATP [cytosol] + biotin [extracellular] + H2O [cytosol] + 2 Na+ [extracellular] -> ADP [cytosol] + biotin [cytosol] + H+ [cytosol] + 2 Na+ [cytosol] + Pi [cytosol]. Biotin Transport via Sodium Symport, encoded by SLC5A6.
- H2O + FMN -> Pi + riboflavin in the extracellular. Acid Phosphatase (FMN), Extracellular, encoded by ACP1.
- riboflavin [cytosol] <-> riboflavin [extracellular]. HMR_6505, no gene assigned.
- ATP [cytosol] + H2O [cytosol] + 2 Na+ [extracellular] + pantothenate [extracellular] -> ADP [cytosol] + H+ [cytosol] + 2 Na+ [cytosol] + pantothenate [cytosol] + Pi [cytosol]. Pantothenate Sodium Symporter Ii, encoded by SLC5A6.
- ATP [cytosol] + CoA [cytosol] + R Total 2 Position [extracellular] -> AMP [cytosol] + PPi [cytosol] + R Total 2 Coenzyme A [cytosol]. Uptake of Rtotal2, encoded by SLC27A4. PMID 10518211, 20086080, 12856180.
- ATP [cytosol] + CoA [cytosol] + R Total 3 Position [extracellular] -> AMP [cytosol] + PPi [cytosol] + R Total 3 Coenzyme A [cytosol]. Uptake of Rtotal3, encoded by SLC27A4. PMID 10518211, 20086080, 12856180.
- ATP [cytosol] + CoA [cytosol] + R Total [extracellular] -> AMP [cytosol] + PPi [cytosol] + R Total Coenzyme A [cytosol]. Uptake of Rtotal, encoded by SLC27A4. PMID 10518211, 20086080, 12856180.
- ubiquinone [cytosol] <-> ubiquinone [mitochondria]. Transport of Ubiquinone into Mitochondria, no gene assigned.
- carnosine [extracellular] <-> carnosine [cytosol]. Transport of Carnosine, no gene assigned.
- ATP [cytosol] + H2O [cytosol] + PG-CL pool [cytosol] -> ADP [cytosol] + H+ [cytosol] + Pi [cytosol] + PG-CL pool [extracellular]. Phosphatidylglycerol Transport by ABCa3, encoded by ABCA3.
- ATP [cytosol] + H2O [cytosol] + heme [cytosol] -> ADP [cytosol] + H+ [cytosol] + heme [extracellular] + Pi [cytosol]. Heme Transport by ABCg2, encoded by ABCG2.
- ATP [cytosol] + cAMP [cytosol] + H2O [cytosol] -> ADP [cytosol] + cAMP [extracellular] + H+ [cytosol] + Pi [cytosol]. CAMP Transport (ATP-Dependent), encoded by ABCC5 or ABCC4. PMID 11447229, 12637526, 12835412, 14507663, 15631998.
- ATP [cytosol] + cGMP [cytosol] + H2O [cytosol] -> ADP [cytosol] + cGMP [extracellular] + H+ [cytosol] + Pi [cytosol]. CGMP Transport (ATP-Dependent), encoded by ABCC5 or ABCC4. PMID 11447229, 12637526, 12835412, 14507663, 15631998.
- ATP [cytosol] + H2O [cytosol] + riboflavin [cytosol] -> ADP [cytosol] + H+ [cytosol] + Pi [cytosol] + riboflavin [extracellular]. Secretion of Riboflavin, encoded by SLC52A2. PMID 21854757, 20463145.
- Na+ [cytosol] + O-propanoylcarnitine [cytosol] -> Na+ [extracellular] + O-propanoylcarnitine [extracellular]. Transport of O-Propanoylcarnitine, encoded by SLC22A5.
- (6Z,9Z)-octadecadienoylcarnitine [cytosol] + Na+ [cytosol] -> Na+ [extracellular] + (6Z,9Z)-octadecadienoylcarnitine [extracellular]. Transport of 6Z,9Z-Octadecadienoylcarnitine, encoded by SLC22A5.
- Na+ [cytosol] + octadecenoylcarnitine(5) [cytosol] -> Na+ [extracellular] + octadecenoylcarnitine(5) [extracellular]. Transport of L-Oleoylcarnitine, encoded by SLC22A5.
- Na+ [cytosol] + stearoylcarnitine [cytosol] -> Na+ [extracellular] + stearoylcarnitine [extracellular]. Transport of O-Octadecanoyl-R-Carnitine, encoded by SLC22A5.
- L-palmitoylcarnitine [cytosol] + Na+ [cytosol] -> Na+ [extracellular] + L-palmitoylcarnitine [extracellular]. Transport of L-Palmitoylcarnitine, encoded by SLC22A5.
- Na+ [cytosol] + palmitoleoyl-carnitine [cytosol] -> Na+ [extracellular] + palmitoleoyl-carnitine [extracellular]. Transport of Palmitoleoyl-Carnitine, encoded by SLC22A5.
- hippurate [cytosol] <-> hippurate [extracellular]. Transport of Hippurate (Benzoylglycine), Extracellular, no gene assigned.
- 5(S)-HPETE [cytosol] <-> 5(S)-HPETE [extracellular]. Transport of 5(S)-HPETE, Diffusion (EC 3.1.1.4), no gene assigned.
- SAM [cytosol] <-> SAM [extracellular]. Transport of S-Adenosyl-L-Methionine, Paracellular Transport (EC 3.1.1.4), no gene assigned. PMID 15901349.
- Na+ [cytosol] + N-acetylmethionine [cytosol] <-> Na+ [extracellular] + N-acetylmethionine [extracellular]. Transport of N-Acetylmethionine, Extracellular (EC 3.1.4.2), encoded by SLC13A3. PMID 15337171, 21554324.
- lithocholate [endoplasmic reticulum] <-> lithocholate [cytosol]. Transport of Lithocholate, Intracellular, no gene assigned.
- 13(S)-HPODE [cytosol] <-> 13(S)-HPODE [extracellular]. Transport of 13(S)-HPODE, Diffusion, no gene assigned.
- homogentisate [cytosol] <-> homogentisate [extracellular]. Transport of Homogentisate, no gene assigned.
- L-hydroxylysine [cytosol] <-> L-hydroxylysine [extracellular]. Transport of Erythro-5-Hydroxy-L-Lysinium, Diffusion, no gene assigned.
- urocanate [cytosol] <-> urocanate [extracellular]. Transport of Urocanate, no gene assigned.
- trehalose [extracellular] <-> trehalose [cytosol]. Transport of Trehalose, Reversible, no gene assigned. PMID 12065209.
- 1-Gamma-Linolenoyl-Cholesterol, Cholesterol-Ester (18:3, Delta 6, 9, 12) [extracellular] <-> 1-Gamma-Linolenoyl-Cholesterol, Cholesterol-Ester (18:3, Delta 6, 9, 12) [cytosol]. Transport of 1-Gamma-Linolenoyl-Cholesterol, Cholesterol-Ester (18:3, Delta 6, 9, 12), no gene assigned.
- 1-Gamma-Linolenoyl-Cholesterol, Cholesterol-Ester (18:3, Delta 6, 9, 12) [cytosol] <-> 1-Gamma-Linolenoyl-Cholesterol, Cholesterol-Ester (18:3, Delta 6, 9, 12) [lysosome]. Intracellular Transport of 1-Gamma-Linolenoyl-Cholesterol, Cholesterol-Ester (18:3, Delta 6, 9, 12), no gene assigned.
- 1-Linoleoyl-Cholesterol, Cholesterol-Ester (18:2, Delta 9, 12) [extracellular] <-> 1-Linoleoyl-Cholesterol, Cholesterol-Ester (18:2, Delta 9, 12) [cytosol]. Transport of 1-Gamma-Linolenoyl-Cholesterol, Cholesterol-Ester (18:2, Delta 9, 12), no gene assigned.
- 1-Linoleoyl-Cholesterol, Cholesterol-Ester (18:2, Delta 9, 12) [cytosol] <-> 1-Linoleoyl-Cholesterol, Cholesterol-Ester (18:2, Delta 9, 12) [lysosome]. Intracellular Transport of 1-Linoleoyl-Cholesterol, Cholesterol-Ester (18:2, Delta 9, 12), no gene assigned.
- 1-Vaccenoyl-Cholesterol, Cholesterol-Ester (18:1, Delta 11) [extracellular] <-> 1-Vaccenoyl-Cholesterol, Cholesterol-Ester (18:1, Delta 11) [cytosol]. Transport of 1-Vaccenoyl-Cholesterol, Cholesterol-Ester (18:1, Delta 11), no gene assigned.
- 1-Vaccenoyl-Cholesterol, Cholesterol-Ester (18:1, Delta 11) [cytosol] <-> 1-Vaccenoyl-Cholesterol, Cholesterol-Ester (18:1, Delta 11) [lysosome]. Intracellular Transport of 1-Vaccenoyl-Cholesterol, Cholesterol-Ester (18:1, Delta 11), no gene assigned.
- 1-Timnodnoyl-Cholesterol, Cholesterol-Ester (20:5, Delta 5,8,11,14,17) [extracellular] <-> 1-Timnodnoyl-Cholesterol, Cholesterol-Ester (20:5, Delta 5,8,11,14,17) [cytosol]. Transport of 1-Timnodnoyl-Cholesterol, Cholesterol-Ester (20:5, Delta 5, 8, 11, 14, 17), no gene assigned.
- 1-Timnodnoyl-Cholesterol, Cholesterol-Ester (20:5, Delta 5,8,11,14,17) [cytosol] <-> 1-Timnodnoyl-Cholesterol, Cholesterol-Ester (20:5, Delta 5,8,11,14,17) [lysosome]. Intracellular Transport of 1-Timnodnoyl-Cholesterol, Cholesterol-Ester (20:5, Delta 5, 8, 11, 14, 17), no gene assigned.
- Cholesteryl Arachidonate, Cholesterol-Ester (20:4, Delta 5,8,11,14) [extracellular] <-> Cholesteryl Arachidonate, Cholesterol-Ester (20:4, Delta 5,8,11,14) [cytosol]. Transport of Cholesteryl Arachidonate, Cholesterol-Ester (20:4, Delta 5, 8, 11, 14), no gene assigned.
- Cholesteryl Arachidonate, Cholesterol-Ester (20:4, Delta 5,8,11,14) [cytosol] <-> Cholesteryl Arachidonate, Cholesterol-Ester (20:4, Delta 5,8,11,14) [lysosome]. Intracellular Transport of Cholesteryl Arachidonate, Cholesterol-Ester (20:4, Delta 5, 8, 11, 14), no gene assigned.
- Cholesteryl Docosahexanoate, Cholesterol-Ester (22:6, Delta 4,7,10,13,16,19) [extracellular] <-> Cholesteryl Docosahexanoate, Cholesterol-Ester (22:6, Delta 4,7,10,13,16,19) [cytosol]. Transport of Cholesteryl Docosahexanoate, Cholesterol-Ester (22:6, Delta 4, 7, 10, 13, 16, 19), no gene assigned.
- Cholesteryl Docosahexanoate, Cholesterol-Ester (22:6, Delta 4,7,10,13,16,19) [cytosol] <-> Cholesteryl Docosahexanoate, Cholesterol-Ester (22:6, Delta 4,7,10,13,16,19) [lysosome]. Intracellular Transport of Cholesteryl Docosahexanoate, Cholesterol-Ester (22:6, Delta 4, 7, 10, 13, 16, 19), no gene assigned.
- Hexadecanedioic Acid Mono-L-Carnitine Ester [extracellular] <-> Hexadecanedioic Acid Mono-L-Carnitine Ester [cytosol]. Transport of Hexadecanedioic Acid Mono-L-Carnitine Ester, no gene assigned.
- glycogenin G4G4 [cytosol] <-> glycogenin G4G4 [extracellular]. Transport of Phosphorylase-Limit Dextrin, no gene assigned.

Subsystem: Transport reactions